Aliivibrio_sp_A13_bc59_testmultiplegenomes (TheMEMOLab/SalmonMicrobialGenomeAtlas_SMGA): Fructose and mannose metabolism
Organism: an organism or community that the file does not name
4 reactions and 4 genes.
The model file names no subsystems; reactions are grouped by the subsystem or pathway that their identifiers have in BiGG, VMH, KEGG or MetaCyc, so a group may be only a fragment of its pathway.

- D-Mannose 6-phosphate <=> D-Mannose 1-phosphate in the cytosol. D mannose 6 phosphate 1 6 phosphomutase (EC 5.4.2.8), encoded by Aliivibrio_sp._A13_bc59__testmultiplegenomes.RAST.CDS.636.
- ATP + D-Fructose 1-phosphate => H+ + ADP + D-Fructose 1,6-bisphosphate in the cytosol. ATP D fructose 1 phosphate 6 phosphotransferase (EC 2.7.1.56), encoded by Aliivibrio_sp._A13_bc59__testmultiplegenomes.RAST.CDS.3029.
- D-Fructose 1-phosphate <=> Dihydroxyacetone phosphate + D-Glyceraldehyde in the cytosol. D Fructose 1 phosphate D glyceraldehyde 3 phosphate lyase (EC 4.1.2.13), encoded by Aliivibrio_sp._A13_bc59__testmultiplegenomes.RAST.CDS.1862.
- L Sorbose + nprsphis <=> srbL1p + phis in the cytosol. Protein Npai phosphohistidine sugar Npai phosphotransferase (EC 2.7.1.69), encoded by Aliivibrio_sp._A13_bc59__testmultiplegenomes.RAST.CDS.3764.